De Novo Triacylglycerol Biosynthesis TG(22:1(13Z)/18:0/20:4(5Z,8Z,11Z,14Z)) (PW157645)

Organism: Bos taurus
Category: Metabolic
Propagated by homology from PW024320

Summary:
A triglyceride (TG, triacylglycerol, TAG, or triacylglyceride) is an ester derived from glycerol and three fatty acids. Triglycerides are the main constituents of body fat in humans and other animals, as well as vegetable fat. They are also present in the blood to enable the bidirectional transference of adipose fat and blood glucose from the liver, and are a major component of human skin oils. (Wikipedia) De novo biosynthesis of triglycerides is also known as the phosphatidic acid pathway, and it is mainly associated with the liver and adipose tissue. All membrane-localized enzymes are coloured dark green in the image. First, dihydroxyacetone phosphate (or glycerone phosphate) from glycolysis is used by the cytosolic enzyme glycerol-3-phosphate dehydrogenase [NAD(+)] to synthesize sn-glycerol 3-phosphate. Second, the mitochondrial outer membrane enzyme glycerol-3-phosphate acyltransferase esterifies an acyl-group to the sn-1 position of sn-glycerol 3-phosphate to form 1-acyl-sn-glycerol 3-phosphate (lysophosphatidic acid or LPA). The next three steps are localized to the endoplasmic reticulum membrane. The enzyme 1-acyl-sn-glycerol-3-phosphate acyltransferase converts LPA into phosphatidic acid (1,2-diacyl-sn-glycerol 3-phosphate) by esterifying an acyl-group to the sn-2 position of the glycerol backbone. Next, magnesium-dependent phosphatidate phosphatase catalyzes the conversion of phosphatidic acid into diacylglycerol. Last, the enzyme diacylglycerol O-acyltransferase synthesizes triacylglycerol from diacylglycerol and a fatty acyl-CoA.

Proteins:
Glycerol-3-phosphate dehydrogenase [NAD(+)], cytoplasmic (GPD1, Q5EA88)

Metabolites:
Arachidonyl-CoA; Coenzyme A; DG(22:1(13Z)/18:0/0:0); Dihydroxyacetone phosphate; Erucoyl-CoA; Glycerol 3-phosphate; Hydrogen Ion; LysoPA(22:1(13Z)/0:0); NAD; NADH; PA(22:1(13Z)/18:0); Phosphate; Stearoyl-CoA; TG(22:1(13Z)/18:0/20:4(5Z,8Z,11Z,14Z)); Water

Reactions among these elements:
1. Dihydroxyacetone phosphate + NADH => Glycerol 3-phosphate + NAD; enzyme: Glycerol-3-phosphate dehydrogenase [NAD(+)], cytoplasmic (GPD1)
2. Erucoyl-CoA + Glycerol 3-phosphate => Coenzyme A + LysoPA(22:1(13Z)/0:0); enzyme: Glycerol-3-phosphate acyltransferase (GNPAT)
3. LysoPA(22:1(13Z)/0:0) + Stearoyl-CoA => Coenzyme A + PA(22:1(13Z)/18:0); enzyme: 1-Acyl-sn-glycerol-3-phosphate acyltransferase
4. PA(22:1(13Z)/18:0) + Water => DG(22:1(13Z)/18:0/0:0) + Phosphate; enzyme: Phosphatidate phosphatase
5. DG(22:1(13Z)/18:0/0:0) + Arachidonyl-CoA => TG(22:1(13Z)/18:0/20:4(5Z,8Z,11Z,14Z)) + Coenzyme A; enzyme: Diacylglycerol O-acyltransferase